Path2Models BMID000000141499: Biosynthesis of unsaturated fatty acids
Organism: Mannheimia succiniciproducens (strain MBEL55E)
9 reactions and 9 genes.
The model assigns no subsystems; reactions are grouped by the KEGG pathway of their KEGG reaction, so a group may be only a fragment of its pathway. Arrows are two-way because the pipeline did not curate directions.

1. R07765, EC 1.3.1.93
   H(+) + NADH(2-) + (2E)-Octadecenoyl-[acp] ⇌ Octadecanoyl-[acyl-carrier protein] + NAD(+)  (intracellular)
   Genes: MS1467

2. R07764, EC 4.2.1.134
   H2O + (2E)-Octadecenoyl-[acp] ⇌ 3-Hydroxyoctadecanoyl-[acp]  (intracellular)
   Genes: MS0460

3. R07763, EC 1.1.1.100
   H(+) + 3-Oxostearoyl-[acp] + NADPH ⇌ 3-Hydroxyoctadecanoyl-[acp] + NADP(+)  (intracellular)
   Genes: MS1874

4. R07759, EC 1.1.1.-, 1.1.1.211, 1.1.1.330
   H(+) + 3-oxooctadecanoyl-CoA(4-) + NADPH ⇌ 3-hydroxyoctadecanoyl-CoA(4-) + NADP(+)  (intracellular)
   Genes: MS1874

5. R07760, EC 4.2.1.-, 4.2.1.134, 4.2.1.17, 4.2.1.74
   H2O + trans-2-octadecenoyl-CoA(4-) ⇌ 3-hydroxyoctadecanoyl-CoA(4-)  (intracellular)

6. R07762, EC 2.3.1.179, 2.3.1.199, 2.3.1.41
   CO(2) + 3-Oxostearoyl-[acp] + holo-[acyl-carrier protein] ⇌ carboxyacetyl-[acyl-carrier protein] + palmitoyl-[acyl-carrier protein]  (intracellular)
   Genes: MS1591

7. Palmitoyl-CoA hydrolase, EC 3.1.2.2, 3.1.2.22
   H2O + palmitoyl-CoA ⇌ H(+) + palmitate + CoA  (intracellular)
   Genes: MS0736 or MS0948 or MS1358 or MS2265 or MetaCyc_GHGM_1847_MONOMER

8. Stearoyl-CoA hydrolase, EC 3.1.2.2, 3.1.2.20
   H2O + stearoyl-CoA(4-) ⇌ H(+) + CoA + stearate  (intracellular)
   Genes: MS0948

9. Oleoyl-CoA hydrolase, EC 3.1.2.-, 3.1.2.2, 3.1.2.20
   H2O + oleoyl-CoA(4-) ⇌ H(+) + CoA + oleate  (intracellular)
   Genes: MS0948